One subsystem of Model Exported from COBRA Toolbox (hongzhonglu/yeast_GEM_multi_omics_analysis), a genome-scale metabolic model of Saccharomyces cerevisiae S288C: 6 reactions and 5 genes.

1. (R,R)-butanediol dehydrogenase
   (R,R)-2,3-butanediol + NAD ⇌ (R)-acetoin + H+ + NADH  (cytoplasm)
   Genes: BDH1

2. acetaldehyde condensation
   2 acetaldehyde → (R)-acetoin  (cytoplasm)
   Genes: PDC6 or PDC1 or PDC5

3. (R)-Acetoin:NAD+ oxidoreductase
   H+ + NADH + diacetyl → (R)-acetoin + NAD  (cytoplasm)
   Genes: BDH2
   Note: added after new annotation (PR #142) | rxnDirection curated (PR #227)

4. Probable diacetyl reductase [(R)-acetoin forming] 2 (EC 1.1.1.303)
   NAD + (R)-acetoin ⇌ H+ + diacetyl + NADH  (cytoplasm)
   Genes: BDH2
   Note: added after new annotation (PR #142)

5. Acetoacetate:CoA ligase (AMP-forming)
   ATP + CoA + acetoacetate → acetoacetyl-CoA + AMP + diphosphate  (cytoplasm)

6. meso-2,3-butanediol dehydrogenase
   NAD + meso-2,3-butanediol ⇌ H+ + NADH + acetoin  (cytoplasm)
   Genes: BDH2 or BDH1
   Note: New rxns from databases curation (PR #304)

Subsystem: Butanoate metabolism